One subsystem of Path2Models BMID000000140644, a genome-scale metabolic model of Alcanivorax borkumensis (strain SK2 / ATCC 700651 / DSM 11573): 27 reactions and 59 genes.
The model assigns no subsystems; reactions are grouped by the KEGG pathway of their KEGG reaction, so a group may be only a fragment of its pathway. Arrows are two-way because the pipeline did not curate directions.

1. Succinate:CoA ligase (ADP-forming), EC 6.2.1.4, 6.2.1.5
   ADP + phosphate + succinyl-CoA(5-) <=> CoA + succinate(2-) + ATP  (intracellular)
   Genes: ABO_1492 or ABO_1493

2. Succinate:(acceptor) oxidoreductase, EC 1.3.5.1, 1.3.99.1
   H(+) + succinate(2-) + FAD <=> H(+) + FADH2 + fumarate(2-)  (intracellular)
   Genes: ABO_1497 or ABO_1498 or ABO_1499 or ABO_1500

3. (S)-malate hydro-lyase (fumarate-forming), EC 4.2.1.2
   H2O + fumarate(2-) <=> (S)-malate  (intracellular)
   Genes: ABO_1540 or ABO_2749 or MetaCyc_GHRI_1579_MONOMER or MetaCyc_GHRI_2800_MONOMER

4. (S)-malate:NAD+ oxidoreductase, EC 1.1.1.299, 1.1.1.37, 1.1.1.38
   H(+) + NADH(2-) + oxaloacetate <=> NAD(+) + (S)-malate  (intracellular)
   Genes: ABO_1248 or MetaCyc_GHRI_1279_MONOMER

5. succinyl-CoA:malate CoA-transferase, EC 2.8.3.-
   succinyl-CoA(5-) + (S)-malate <=> (S)-malyl-CoA + succinate(2-)  (intracellular)
   Genes: ABO_1492 or ABO_1493

6. (S)-3-Hydroxybutanoyl-CoA:NAD+ oxidoreductase, EC 1.1.1.157, 1.1.1.211, 1.1.1.35
   H(+) + NADH(2-) + acetoacetyl-CoA(4-) <=> (S)-3-hydroxybutanoyl-CoA(4-) + NAD(+)  (intracellular)
   Genes: ABO_1566 or ABO_1652

7. (S)-3-Hydroxybutanoyl-CoA hydro-lyase, EC 4.2.1.-, 4.2.1.116, 4.2.1.17, 4.2.1.55
   H2O + crotonoyl-CoA(4-) <=> (S)-3-hydroxybutanoyl-CoA(4-)  (intracellular)
   Genes: ABO_0148 or ABO_1566 or ABO_1652 or MetaCyc_GHRI_1692_MONOMER

8. 5-methyltetrahydrofolate:NAD+ oxidoreductase, EC 1.5.1.20
   H(+) + NADH(2-) + (6R)-5,10-methylenetetrahydrofolate <=> 5-methyltetrahydrofolate(2-) + NAD(+)  (intracellular)
   Genes: ABO_2619 or MetaCyc_GHRI_2670_MONOMER

9. isocitrate hydro-lyase (cis-aconitate-forming), EC 4.2.1.3
   H2O + cis-aconitate(3-) <=> isocitrate(3-)  (intracellular)
   Genes: ABO_0694 or ABO_1201 or ABO_1431

10. Isocitrate:NADP+ oxidoreductase (decarboxylating), EC 1.1.1.42
   CO(2) + 2-oxoglutarate + NADPH <=> NADP(+) + isocitrate(3-)  (intracellular)
   Genes: ABO_1281 or ABO_1282 or ABO_0296

11. 3-oxopropanoate:NADP+ oxidoreductase (CoA-malonylating), EC 1.2.1.-, 1.2.1.18, 1.2.1.75
   H(+) + malonyl-CoA(5-) + NADPH <=> CoA + 3-oxopropanoate + NADP(+)  (intracellular)
   Genes: ABO_0020

12. 5,10-methylenetetrahydrofolate:NADP+ oxidoreductase, EC 1.5.1.5
   (6R)-5,10-methylenetetrahydrofolate + NADP(+) <=> (6R)-5,10-methenyltetrahydrofolate + NADPH  (intracellular)
   Genes: ABO_1208 or MetaCyc_GHRI_1235_MONOMER

13. 5,10-Methenyltetrahydrofolate 5-hydrolase (decyclizing), EC 3.5.4.9, 6.3.4.3
   H2O + (6R)-5,10-methenyltetrahydrofolate <=> H(+) + 10-formyltetrahydrofolate(2-)  (intracellular)
   Genes: ABO_1208 or MetaCyc_GHRI_1235_MONOMER

14. Formate:tetrahydrofolate ligase (ADP-forming), EC 3.5.4.9, 6.3.4.3
   ATP + formate + (6S)-5,6,7,8-tetrahydrofolate <=> 10-formyltetrahydrofolate(2-) + ADP + phosphate  (intracellular)
   Genes: ABO_0820 or ABO_1574 or ABO_2015

15. citrate hydro-lyase (cis-aconitate-forming), EC 4.2.1.3, 4.2.1.4
   H2O + cis-aconitate(3-) <=> citrate  (intracellular)
   Genes: ABO_0694 or ABO_1201 or ABO_1431 or MetaCyc_GHRI_712_MONOMER or MetaCyc_GHRI_1228_MONOMER or MetaCyc_GHRI_1466_MONOMER

16. acetyl-CoA:oxaloacetate C-acetyltransferase [(pro-S)-carboxymethyl-forming, ADP-phosphorylating], EC 2.3.3.8, 4.1.3.6
   CoA + citrate + ATP <=> acetyl-CoA(4-) + oxaloacetate + ADP + phosphate  (intracellular)
   Genes: ABO_1501

17. Acetate:CoA ligase (AMP-forming), EC 6.2.1.1
   diphosphate(3-) + AMP + acetyl-CoA(4-) <=> CoA + acetate + ATP  (intracellular)
   Genes: ABO_0334 or MetaCyc_GHRI_336_MONOMER or MetaCyc_GHRI_1267_MONOMER

18. ATP:acetate phosphotransferase, EC 2.7.2.1, 2.7.2.15
   acetyl phosphate(2-) + ADP <=> acetate + ATP  (intracellular)
   Genes: MetaCyc_GHRI_840_MONOMER

19. Acetyl-CoA:acetyl-CoA C-acetyltransferase, EC 2.3.1.16, 2.3.1.9
   CoA + acetoacetyl-CoA(4-) <=> 2 acetyl-CoA(4-)  (intracellular)
   Genes: ABO_0648 or ABO_0983 or ABO_1567 or ABO_1712

20. Acetyl-CoA:carbon-dioxide ligase (ADP-forming), EC 6.4.1.2
   H(+) + malonyl-CoA(5-) + ADP + phosphate <=> acetyl-CoA(4-) + ATP + bicarbonate  (intracellular)
   Genes: ABO_1159 or ABO_1459 or ABO_2009 or ABO_2010

21. Pyruvate:carbon-dioxide ligase (ADP-forming), EC 6.4.1.1
   pyruvate + ATP + bicarbonate <=> H(+) + oxaloacetate + ADP + phosphate  (intracellular)
   Genes: ABO_0843 or ABO_0844 or ABO_0845

22. phosphate:oxaloacetate carboxy-lyase (adding phosphate;phosphoenolpyruvate-forming), EC 4.1.1.31
   H(+) + oxaloacetate + phosphate <=> CO(2) + H2O + phosphoenolpyruvate  (intracellular)
   Genes: ABO_0680 or ABO_0275

23. pyruvate:ferredoxin 2-oxidoreductase (CoA-acetylating), EC 1.2.7.-, 1.2.7.1
   H(+) + CO(2) + reduced ferredoxin + acetyl-CoA(4-) <=> CoA + oxidized ferredoxin + pyruvate  (intracellular)
   Genes: ABO_0622 or ABO_0623 or ABO_1494

24. 2-oxoglutarate:ferredoxin oxidoreductase (decarboxylating), EC 1.2.7.3
   2 H(+) + CO(2) + 2 reduced ferredoxin + succinyl-CoA(5-) <=> CoA + 2 oxidized ferredoxin + 2-oxoglutarate  (intracellular)
   Genes: ABO_1494 or ABO_1495 or ABO_1496

25. ATP:pyruvate,water phosphotransferase, EC 2.7.9.2
   H2O + pyruvate + ATP <=> 2 H(+) + AMP + phosphoenolpyruvate + phosphate  (intracellular)
   Genes: ABO_1427 or ABO_2621 or MetaCyc_GHRI_1462_MONOMER

26. acetyl-CoA:phosphate acetyltransferase, EC 2.3.1.8
   CoA + acetyl phosphate(2-) <=> acetyl-CoA(4-) + phosphate  (intracellular)

27. 3-Hydroxypropionyl-CoA hydro-lyase, EC 4.2.1.116, 4.2.1.17
   H2O + acryloyl-CoA(4-) <=> 3-hydroxypropanoyl-CoA(4-)  (intracellular)
   Genes: ABO_0148 or ABO_1566 or ABO_1652

Genes: ABO_0334, MetaCyc_GHRI_336_MONOMER, MetaCyc_GHRI_1267_MONOMER, ABO_1492, ABO_1493, ABO_1540, ABO_2749, MetaCyc_GHRI_1579_MONOMER, MetaCyc_GHRI_2800_MONOMER, ABO_0694, ABO_1201, ABO_1431, MetaCyc_GHRI_712_MONOMER, MetaCyc_GHRI_1228_MONOMER, MetaCyc_GHRI_1466_MONOMER, ABO_1248, MetaCyc_GHRI_1279_MONOMER, ABO_1566, ABO_1652, ABO_0148, MetaCyc_GHRI_1692_MONOMER, ABO_0648, ABO_0983, ABO_1567, ABO_1712, ABO_1281, ABO_1282, ABO_0296, ABO_0680, ABO_0275, ABO_1427, ABO_2621, MetaCyc_GHRI_1462_MONOMER, ABO_1159, ABO_1459, ABO_2009, ABO_2010, ABO_0020, ABO_1497, ABO_1498, ABO_1499, ABO_1500, ABO_2619, MetaCyc_GHRI_2670_MONOMER, ABO_1208, MetaCyc_GHRI_1235_MONOMER, ABO_0820, ABO_1574, ABO_2015, ABO_0622, ABO_0623, ABO_1494, ABO_1501, ABO_0843, ABO_0844, ABO_0845, ABO_1495, ABO_1496, MetaCyc_GHRI_840_MONOMER

Subsystem: Carbon fixation pathways in prokaryotes